A KEGG organism pathway
Organism: Bartonella australis (Prokaryotes > Bacteria > Alphaproteobacteria > Bartonella)
Derived from the reference map by orthology, which does not show that the pathway is active here.

Reaction sequence 1
1. L-Aspartate => 4-Phospho-L-aspartate. ATP + L-Aspartate <=> ADP + 4-Phospho-L-aspartate (R00480, EC 2.7.2.4). Catalysed by aspartate kinase: lysC (BAnh1_03320).
2. 4-Phospho-L-aspartate => L-Aspartate 4-semialdehyde. L-Aspartate 4-semialdehyde + Orthophosphate + NADP+ <=> 4-Phospho-L-aspartate + NADPH + H+ (R02291, EC 1.2.1.11). Catalysed by aspartate-semialdehyde dehydrogenase: asd (BAnh1_10130).
3. L-Aspartate 4-semialdehyde => (2S,4S)-4-Hydroxy-2,3,4,5-tetrahydrodipicolinate. L-Aspartate 4-semialdehyde + Pyruvate <=> (2S,4S)-4-Hydroxy-2,3,4,5-tetrahydrodipicolinate + H2O (R10147, EC 4.3.3.7). Catalysed by 4-hydroxy-tetrahydrodipicolinate synthase: dapA (BAnh1_04270).
4. (2S,4S)-4-Hydroxy-2,3,4,5-tetrahydrodipicolinate => 2,3,4,5-Tetrahydrodipicolinate. 2,3,4,5-Tetrahydrodipicolinate + NAD+ + H2O <=> (2S,4S)-4-Hydroxy-2,3,4,5-tetrahydrodipicolinate + NADH + H+ (R04198, EC 1.17.1.8). Catalysed by 4-hydroxy-tetrahydrodipicolinate reductase: dapB (BAnh1_09320). Alternatively: 2,3,4,5-Tetrahydrodipicolinate + NADP+ + H2O <=> (2S,4S)-4-Hydroxy-2,3,4,5-tetrahydrodipicolinate + NADPH + H+ (R04199, EC 1.17.1.8). Catalysed by 4-hydroxy-tetrahydrodipicolinate reductase: dapB.
5. 2,3,4,5-Tetrahydrodipicolinate => N-Succinyl-2-L-amino-6-oxoheptanedioate. Succinyl-CoA + 2,3,4,5-Tetrahydrodipicolinate + H2O <=> CoA + N-Succinyl-2-L-amino-6-oxoheptanedioate (R04365, EC 2.3.1.117). Catalysed by 2,3,4,5-tetrahydropyridine-2,6-dicarboxylate N-succinyltransferase: dapD (BAnh1_00760).
6. N-Succinyl-2-L-amino-6-oxoheptanedioate => N-Succinyl-LL-2,6-diaminoheptanedioate. N-Succinyl-LL-2,6-diaminoheptanedioate + 2-Oxoglutarate <=> N-Succinyl-2-L-amino-6-oxoheptanedioate + L-Glutamate (R04475, EC 2.6.1.17). Catalysed by acetylornithine/N-succinyldiaminopimelate aminotransferase: argD (BAnh1_01110).
7. N-Succinyl-LL-2,6-diaminoheptanedioate => LL-2,6-Diaminoheptanedioate. N-Succinyl-LL-2,6-diaminoheptanedioate + H2O <=> Succinate + LL-2,6-Diaminoheptanedioate (R02734, EC 3.5.1.18). Catalysed by succinyl-diaminopimelate desuccinylase: dapE (BAnh1_00450).
8. LL-2,6-Diaminoheptanedioate <=> meso-2,6-Diaminoheptanedioate (R02735, EC 5.1.1.7). Catalysed by diaminopimelate epimerase: dapF (BAnh1_12810).
9. meso-2,6-Diaminoheptanedioate => L-Lysine. meso-2,6-Diaminoheptanedioate <=> L-Lysine + CO2 (R00451, EC 4.1.1.20). Catalysed by diaminopimelate decarboxylase: lysA (BAnh1_12490).

Reaction sequence 2
1. Glycerone phosphate <=> D-Glyceraldehyde 3-phosphate. D-Glyceraldehyde 3-phosphate <=> Glycerone phosphate (R01015, EC 5.3.1.1). Catalysed by triosephosphate isomerase (TIM): tpiA (BAnh1_04920).
2. D-Glyceraldehyde 3-phosphate <=> 3-Phospho-D-glyceroyl phosphate. D-Glyceraldehyde 3-phosphate + Orthophosphate + NAD+ <=> 3-Phospho-D-glyceroyl phosphate + NADH + H+ (R01061, EC 1.2.1.12). Catalysed by glyceraldehyde 3-phosphate dehydrogenase (phosphorylating): gapA (BAnh1_11550).
3. 3-Phospho-D-glyceroyl phosphate <=> 3-Phospho-D-glycerate. ATP + 3-Phospho-D-glycerate <=> ADP + 3-Phospho-D-glyceroyl phosphate (R01512, EC 2.7.2.3). Catalysed by phosphoglycerate kinase: pgk (BAnh1_11540).
4. 3-Phospho-D-glycerate <=> 2-Phospho-D-glycerate. 2-Phospho-D-glycerate <=> 3-Phospho-D-glycerate (R01518, EC 5.4.2.11). Catalysed by 2,3-bisphosphoglycerate-dependent phosphoglycerate mutase: gpmA (BAnh1_09330).
5. 2-Phospho-D-glycerate <=> Phosphoenolpyruvate. 2-Phospho-D-glycerate <=> Phosphoenolpyruvate + H2O (R00658, EC 4.2.1.11). Catalysed by enolase 1/2/3: eno (BAnh1_04960).
6. Phosphoenolpyruvate => Pyruvate. ATP + Pyruvate <=> ADP + Phosphoenolpyruvate (R00200, EC 2.7.1.40). Catalysed by pyruvate kinase: pyk (BAnh1_11590).

Reaction sequence 3
1. L-Glutamate => N-Acetyl-L-glutamate. Acetyl-CoA + L-Glutamate <=> CoA + N-Acetyl-L-glutamate (R00259, EC 2.3.1.1). Catalysed by glutamate N-acetyltransferase / amino-acid N-acetyltransferase: argJ (BAnh1_03250).
2. N-Acetyl-L-glutamate => N-Acetyl-L-glutamate 5-phosphate. ATP + N-Acetyl-L-glutamate <=> ADP + N-Acetyl-L-glutamate 5-phosphate (R02649, EC 2.7.2.8). Catalysed by acetylglutamate kinase: argB (BAnh1_00730).
3. N-Acetyl-L-glutamate 5-phosphate => N-Acetyl-L-glutamate 5-semialdehyde. N-Acetyl-L-glutamate 5-semialdehyde + Orthophosphate + NADP+ <=> N-Acetyl-L-glutamate 5-phosphate + NADPH + H+ (R03443, EC 1.2.1.38). Catalysed by N-acetyl-gamma-glutamyl-phosphate reductase: argC (BAnh1_05830).
4. N-Acetyl-L-glutamate 5-semialdehyde => N-Acetylornithine. N-Acetylornithine + 2-Oxoglutarate <=> N-Acetyl-L-glutamate 5-semialdehyde + L-Glutamate (R02283, EC 2.6.1.11). Catalysed by acetylornithine/N-succinyldiaminopimelate aminotransferase: argD.
5. N-Acetylornithine => L-Ornithine. N-Acetylornithine + L-Glutamate <=> L-Ornithine + N-Acetyl-L-glutamate (R02282, EC 2.3.1.35). Catalysed by glutamate N-acetyltransferase / amino-acid N-acetyltransferase: argJ.

Reaction sequence 4
1. D-Fructose 6-phosphate + D-Glyceraldehyde 3-phosphate <=> D-Erythrose 4-phosphate + D-Xylulose 5-phosphate (R01067, EC 2.2.1.1). Catalysed by transketolase: tktB (BAnh1_11560).
2. D-Erythrose 4-phosphate + D-Fructose 6-phosphate <=> Sedoheptulose 7-phosphate + D-Glyceraldehyde 3-phosphate. Sedoheptulose 7-phosphate + D-Glyceraldehyde 3-phosphate <=> D-Erythrose 4-phosphate + D-Fructose 6-phosphate (R08575, EC 2.2.1.2). Catalysed by transaldolase: talC (BAnh1_11810).
3. Sedoheptulose 7-phosphate + D-Glyceraldehyde 3-phosphate <=> D-Ribose 5-phosphate + D-Xylulose 5-phosphate (R01641, EC 2.2.1.1). Catalysed by transketolase: tktB.
4. D-Xylulose 5-phosphate <=> D-Ribulose 5-phosphate. D-Ribulose 5-phosphate <=> D-Xylulose 5-phosphate (R01529, EC 5.1.3.1). Catalysed by ribulose-phosphate 3-epimerase: rpe (BAnh1_07100).
5. D-Ribulose 5-phosphate <=> D-Ribose 5-phosphate. D-Ribose 5-phosphate <=> D-Ribulose 5-phosphate (R01056, EC 5.3.1.6). Catalysed by ribose 5-phosphate isomerase A: rpiA (BAnh1_05610).

Reaction sequence 5
1. Oxaloacetate + Acetyl-CoA => Citrate. Citrate + CoA <=> Acetyl-CoA + H2O + Oxaloacetate (R00351, EC 2.3.3.1). Catalysed by citrate synthase: gltA (BAnh1_05580).
2. Citrate => Isocitrate. Citrate <=> cis-Aconitate + H2O (R01325, EC 4.2.1.3). Catalysed by aconitate hydratase A / 2-methylisocitrate dehydratase: acnA (BAnh1_01180). Then: Isocitrate <=> cis-Aconitate + H2O (R01900, EC 4.2.1.3). Catalysed by aconitate hydratase A / 2-methylisocitrate dehydratase: acnA. Alternatively: Citrate <=> Isocitrate (R01324, EC 4.2.1.3). Catalysed by aconitate hydratase A / 2-methylisocitrate dehydratase: acnA.
3. Isocitrate => 2-Oxoglutarate. Isocitrate + NADP+ <=> Oxalosuccinate + NADPH + H+ (R01899, EC 1.1.1.42). Catalysed by isocitrate dehydrogenase: icdA (BAnh1_07410). Then: Oxalosuccinate <=> 2-Oxoglutarate + CO2 (R00268, EC 1.1.1.42). Catalysed by isocitrate dehydrogenase: icdA. Alternatively: Isocitrate + NADP+ <=> 2-Oxoglutarate + CO2 + NADPH + H+ (R00267, EC 1.1.1.42). Catalysed by isocitrate dehydrogenase: icdA.

Reaction sequence 6
1. L-Glutamate => L-Glutamyl 5-phosphate. ATP + L-Glutamate <=> ADP + L-Glutamyl 5-phosphate (R00239, EC 2.7.2.11). Catalysed by glutamate 5-kinase: proB (BAnh1_02850).
2. L-Glutamyl 5-phosphate => L-Glutamate 5-semialdehyde. L-Glutamate 5-semialdehyde + Orthophosphate + NADP+ <=> L-Glutamyl 5-phosphate + NADPH + H+ (R03313, EC 1.2.1.41). Catalysed by glutamate-5-semialdehyde dehydrogenase: proA (BAnh1_02860).
3. L-Glutamate 5-semialdehyde => (S)-1-Pyrroline-5-carboxylate. L-Glutamate 5-semialdehyde <=> (S)-1-Pyrroline-5-carboxylate + H2O (R03314). Non-enzymatic.
4. (S)-1-Pyrroline-5-carboxylate => L-Proline. L-Proline + NADP+ <=> (S)-1-Pyrroline-5-carboxylate + NADPH + H+ (R01251, EC 1.5.1.2). Catalysed by pyrroline-5-carboxylate reductase: proC (BAnh1_09240).

Reaction sequence 7
1. Pyruvate => (S)-2-Acetolactate. (S)-2-Acetolactate + CO2 <=> 2 Pyruvate (R00226, EC 2.2.1.6). Catalysed by acetolactate synthase I/II/III large subunit: ilvB (BAnh1_08120).
2. (S)-2-Acetolactate <=> 3-Hydroxy-3-methyl-2-oxobutanoic acid (R05071, EC 1.1.1.86). Catalysed by ketol-acid reductoisomerase: ilvC (BAnh1_08090).
3. 3-Hydroxy-3-methyl-2-oxobutanoic acid => (R)-2,3-Dihydroxy-3-methylbutanoate. (R)-2,3-Dihydroxy-3-methylbutanoate + NADP+ <=> 3-Hydroxy-3-methyl-2-oxobutanoic acid + NADPH + H+ (R04440, EC 1.1.1.86). Catalysed by ketol-acid reductoisomerase: ilvC.
* Alternative to steps 2-3: (S)-2-Acetolactate => (R)-2,3-Dihydroxy-3-methylbutanoate. (R)-2,3-Dihydroxy-3-methylbutanoate + NADP+ <=> (S)-2-Acetolactate + NADPH + H+ (R04439, EC 1.1.1.86). Catalysed by ketol-acid reductoisomerase: ilvC.
4. (R)-2,3-Dihydroxy-3-methylbutanoate => 3-Methyl-2-oxobutanoic acid. (R)-2,3-Dihydroxy-3-methylbutanoate <=> 3-Methyl-2-oxobutanoic acid + H2O (R04441, EC 4.2.1.9). Catalysed by dihydroxy-acid dehydratase: ilvD (BAnh1_01020).
5. 3-Methyl-2-oxobutanoic acid <=> L-Valine. L-Valine + 2-Oxoglutarate <=> 3-Methyl-2-oxobutanoic acid + L-Glutamate (R01214, EC 2.6.1.42). Catalysed by branched-chain amino acid aminotransferase: ilvE (BAnh1_07370).
6. New starting compound: 2-Oxobutanoate => (S)-2-Aceto-2-hydroxybutanoate. Pyruvate + 2-Oxobutanoate <=> (S)-2-Aceto-2-hydroxybutanoate + CO2 (R08648, EC 2.2.1.6). Catalysed by acetolactate synthase I/II/III large subunit: ilvB.
7. (S)-2-Aceto-2-hydroxybutanoate <=> (R)-3-Hydroxy-3-methyl-2-oxopentanoate (R05069, EC 1.1.1.86). Catalysed by ketol-acid reductoisomerase: ilvC.
8. (R)-3-Hydroxy-3-methyl-2-oxopentanoate => (R)-2,3-Dihydroxy-3-methylpentanoate. (R)-2,3-Dihydroxy-3-methylpentanoate + NADP+ <=> (R)-3-Hydroxy-3-methyl-2-oxopentanoate + NADPH + H+ (R05068, EC 1.1.1.86). Catalysed by ketol-acid reductoisomerase: ilvC.
9. (R)-2,3-Dihydroxy-3-methylpentanoate => (S)-3-Methyl-2-oxopentanoic acid. (R)-2,3-Dihydroxy-3-methylpentanoate <=> (S)-3-Methyl-2-oxopentanoic acid + H2O (R05070, EC 4.2.1.9). Catalysed by dihydroxy-acid dehydratase: ilvD.
10. (S)-3-Methyl-2-oxopentanoic acid <=> L-Isoleucine. L-Isoleucine + 2-Oxoglutarate <=> (S)-3-Methyl-2-oxopentanoic acid + L-Glutamate (R02199, EC 2.6.1.42). Catalysed by branched-chain amino acid aminotransferase: ilvE.

Further reactions
* Shikimate 3-phosphate => 5-O-(1-Carboxyvinyl)-3-phosphoshikimate. Phosphoenolpyruvate + Shikimate 3-phosphate <=> Orthophosphate + 5-O-(1-Carboxyvinyl)-3-phosphoshikimate (R03460, EC 2.5.1.19). Catalysed by 3-phosphoshikimate 1-carboxyvinyltransferase: aroA (BAnh1_00980).
* L-Threonine => 2-Oxobutanoate. L-Threonine <=> 2-Oxobutanoate + Ammonia (R00996, EC 4.3.1.19). Catalysed by threonine dehydratase: ilvA (BAnh1_08000).
* L-Methionine => S-Adenosyl-L-methionine. Orthophosphate + Diphosphate + S-Adenosyl-L-methionine <=> ATP + L-Methionine + H2O (R00177, EC 2.5.1.6). Catalysed by S-adenosylmethionine synthetase: metK (BAnh1_01490).
* D-Fructose 1,6-bisphosphate <=> D-Glyceraldehyde 3-phosphate. D-Fructose 1,6-bisphosphate <=> Glycerone phosphate + D-Glyceraldehyde 3-phosphate (R01068, EC 4.1.2.13). Catalysed by fructose-bisphosphate aldolase, class I: fbaB (BAnh1_11530).
* 3-Phosphonooxypyruvate <=> O-Phospho-L-serine. O-Phospho-L-serine + 2-Oxoglutarate <=> 3-Phosphonooxypyruvate + L-Glutamate (R04173, EC 2.6.1.52). Catalysed by phosphoserine aminotransferase: serC (BAnh1_02060).
* Chorismate <=> Prephenate (R01715, EC 5.4.99.5). Catalysed by chorismate mutase: tyrA (BAnh1_12360).
* Phenylpyruvate => L-Phenylalanine. L-Phenylalanine + 2-Oxoglutarate <=> Phenylpyruvate + L-Glutamate (R00694, EC 2.6.1.1). Catalysed by aspartate aminotransferase: aatA (BAnh1_08680).
* 3-(4-Hydroxyphenyl)pyruvate => L-Tyrosine. L-Tyrosine + 2-Oxoglutarate <=> 3-(4-Hydroxyphenyl)pyruvate + L-Glutamate (R00734, EC 2.6.1.1). Catalysed by aspartate aminotransferase: aatA.
* D-Ribose 5-phosphate => 5-Phospho-alpha-D-ribose 1-diphosphate. ATP + D-Ribose 5-phosphate <=> AMP + 5-Phospho-alpha-D-ribose 1-diphosphate (R01049, EC 2.7.6.1). Catalysed by ribose-phosphate pyrophosphokinase: prsA (BAnh1_08860).
* L-Aspartate <=> Oxaloacetate. L-Aspartate + 2-Oxoglutarate <=> Oxaloacetate + L-Glutamate (R00355, EC 2.6.1.1). Catalysed by aspartate aminotransferase: aatA.
* L-Glutamate => L-Glutamine. ATP + L-Glutamate + Ammonia <=> ADP + Orthophosphate + L-Glutamine (R00253, EC 6.3.1.2). Catalysed by glutamine synthetase: glnA1 (BAnh1_02150), glnA2 (BAnh1_07510).
* Glycine <=> L-Serine. 5,10-Methylenetetrahydrofolate + Glycine + H2O <=> Tetrahydrofolate + L-Serine (R00945, EC 2.1.2.1). Catalysed by glycine hydroxymethyltransferase: glyA (BAnh1_05840).
* L-Serine => Pyruvate. L-Serine <=> Pyruvate + Ammonia (R00220, EC 4.3.1.17, 4.3.1.19). Catalysed by L-serine dehydratase: sdaA (BAnh1_05330); threonine dehydratase: ilvA.
* (S)-1-Pyrroline-5-carboxylate => L-Proline. L-Proline + NAD+ <=> (S)-1-Pyrroline-5-carboxylate + NADH + H+ (R01248, EC 1.5.1.2). Catalysed by pyrroline-5-carboxylate reductase: proC.
* L-Leucine <=> 4-Methyl-2-oxopentanoate. L-Leucine + 2-Oxoglutarate <=> 4-Methyl-2-oxopentanoate + L-Glutamate (R01090, EC 2.6.1.42). Catalysed by branched-chain amino acid aminotransferase: ilvE.

This pathway is Biosynthesis of amino acids - Bartonella australis.
KEGG pathway baus01230
Class: Pathway map

Modules complete in this genome
* Ornithine biosynthesis, glutamate => ornithine (M00028)
* Citrate cycle, first carbon oxidation, oxaloacetate => 2-oxoglutarate (M00010)
* Glycolysis, core module involving three-carbon compounds (M00002)
* PRPP biosynthesis, ribose-5P => PRPP (M00005)
* Pentose phosphate pathway, non-oxidative phase, fructose-6P => ribose-5P (M00007)
* Proline biosynthesis, glutamate => proline (M00015)
* Lysine biosynthesis, succinyl-DAP pathway, aspartate => lysine (M00016)
